# Cardiolipin Biosynthesis CL(16:1(9Z)/14:0/22:5(4Z,7Z,10Z,13Z,16Z)/14:0) (SMP0209492)

Organism: Homo sapiens
Category: Metabolite Pathway / Metabolic

## Summary
Cardiolipin (CL) is an important component of the inner mitochondrial membrane where it constitutes about 20% of the total lipid composition. It is essential for the optimal function of numerous enzymes that are involved in mitochondrial energy metabolism (Wikipedia). Cardiolipin biosynthesis occurs mainly in the mitochondria, but there also exists an alternative synthesis route for CDP-diacylglycerol that takes place in the endoplasmic reticulum. This second route may supplement this pathway. All membrane-localized enzymes are coloured dark green in the image. First, dihydroxyacetone phosphate (or glycerone phosphate) from glycolysis is used by the cytosolic enzyme glycerol-3-phosphate dehydrogenase [NAD(+)] to synthesize sn-glycerol 3-phosphate. Second, the mitochondrial outer membrane enzyme glycerol-3-phosphate acyltransferase esterifies an acyl-group to the sn-1 position of sn-glycerol 3-phosphate to form 1-acyl-sn-glycerol 3-phosphate (lysophosphatidic acid or LPA). Third, the enzyme 1-acyl-sn-glycerol-3-phosphate acyltransferase converts LPA into phosphatidic acid (PA or 1,2-diacyl-sn-glycerol 3-phosphate) by esterifying an acyl-group to the sn-2 position of the glycerol backbone. PA is then transferred to the inner mitochondrial membrane to continue cardiolipin synthesis. Fourth, magnesium-dependent phosphatidate cytidylyltransferase catalyzes the conversion of PA into CDP-diacylglycerol. Fifth, CDP-diacylglycerol--glycerol-3-phosphate 3-phosphatidyltransferase synthesizes phosphatidylglycerophosphate (PGP). Sixth, phosphatidylglycerophosphatase and protein-tyrosine phosphatase dephosphorylates PGP to form phosphatidylglycerol (PG). Last, cardiolipin synthase catalyzes the synthesis of cardiolipin by transferring a phosphatidyl group from a second CDP-diacylglycerol to PG. It requires a divalent metal cation cofactor.

## Reactions among these elements
1. Dihydroxyacetone phosphate + NADH => Glycerol 3-phosphate + NAD; catalyst: Glycerol-3-phosphate dehydrogenase [NAD(+)], cytoplasmic (GPD1)

## Proteins
Glycerol-3-phosphate dehydrogenase [NAD(+)], cytoplasmic (GPD1, P21695); 1-Acyl-sn-glycerol-3-phosphate acyltransferase epsilon (AGPAT5, Q9NUQ2); Phosphatidate cytidylyltransferase 2 (CDS2, O95674); CDP-diacylglycerol--glycerol-3-phosphate 3-phosphatidyltransferase, mitochondrial (PGS1, Q32NB8); Phosphatidylglycerophosphatase and protein-tyrosine phosphatase 1 (PTPMT1, Q8WUK0); Cardiolipin synthase (CRLS1, Q9UJA2); Glycerol-3-phosphate acyltransferase

## Genes in the diagram
GPAM

## Metabolites
CDP-DG(16:1(9Z)/14:0); Coenzyme A; Cytidine monophosphate; Cytidine triphosphate; Dihydroxyacetone phosphate; Glycerol 3-phosphate; Hydrogen Ion; LysoPA(16:1(9Z)/0:0); NAD; NADH; PA(16:1(9Z)/14:0); PG(16:0/16:0); PGP(16:1(9Z)/14:0); Phosphate; Pyrophosphate; Tetradecanoyl-CoA ; Water

## References
PMID 16678169, PMID 21173190, PMID 22409430, PMID 18238778, PMID 16460752, PMID 24549054, PMID 7772607, PMID 14702039, PMID 17974005